Glycolysis / Gluconeogenesis in Pseudomonas aeruginosa
Subsystem of Pseudomonas_aeruginosa_F5677_SEED_model (liaochen1988/Source_code_for_Pseudomonas_Metabolomics_Paper), a genome-scale metabolic model of Pseudomonas aeruginosa. It holds 22 reactions and 36 genes.
The model file names no subsystems; reactions are grouped by the subsystem or pathway that their identifiers have in BiGG, VMH, KEGG or MetaCyc, so a group may be only a fragment of its pathway.

1. ATP oxaloacetate carboxy lyase transphosphorylatingphosphoenolpyruvate forming, EC 4.1.1.49
   ATP + Oxaloacetate -> ADP + CO2 + Phosphoenolpyruvate  (cytosol_0)
   Genes: fig|287.6612.peg.5901

2. ITP oxaloacetate carboxy lyase adding ITP phosphoenolpyruvate forming, EC 4.1.1.32
   Oxaloacetate + ITP <-> CO2 + Phosphoenolpyruvate + IDP  (cytosol_0)
   Genes: fig|287.6612.peg.6064

3. ATP pyruvate 2 O phosphotransferase, EC 2.7.1.40
   ATP + Pyruvate <-> ADP + Phosphoenolpyruvate + H+  (cytosol_0)
   Genes: fig|287.6612.peg.4862 or fig|287.6612.peg.4019

4. 2 phospho D glycerate hydro lyase phosphoenolpyruvate forming, EC 4.2.1.11
   2-Phospho-D-glycerate <-> H2O + Phosphoenolpyruvate  (cytosol_0)
   Genes: fig|287.6612.peg.1469

5. GTP oxaloacetate carboxy lyase adding GTPphosphoenolpyruvate forming, EC 4.1.1.32
   Oxaloacetate + GTP -> CO2 + GDP + Phosphoenolpyruvate  (cytosol_0)
   Genes: fig|287.6612.peg.6064

6. (S)-Lactate:NAD+ oxidoreductase, EC 1.1.1.27
   NAD + L-Lactate <-> NADH + Pyruvate + H+  (cytosol_0)
   Genes: (fig|287.6612.peg.5461 or fig|287.6612.peg.2900) or (fig|287.6612.peg.2900 or fig|287.6612.peg.5461)

7. pyruvate thiamin diphosphate acetaldehydetransferase decarboxylating, EC 1.2.4.1, 2.2.1.6, 4.1.1.1
   Pyruvate + TPP + H+ -> CO2 + 2-Hydroxyethyl-ThPP  (cytosol_0)
   Genes: (fig|287.6612.peg.5380 and fig|287.6612.peg.5381) or fig|287.6612.peg.5716

8. 2-(alpha-Hydroxyethyl)thiamine diphosphate:lipoamide, EC 1.2.4.1
   Lipoamide + 2-Hydroxyethyl-ThPP <-> TPP + S-Acetyldihydrolipoamide  (cytosol_0)
   Genes: fig|287.6612.peg.5716

9. acetyl-CoA:enzyme N6-(dihydrolipoyl)lysine S-acetyltransferase, EC 2.3.1.12
   Acetyl-CoA + Dihydrolipoamide <-> CoA + S-Acetyldihydrolipoamide  (cytosol_0)
   Genes: fig|287.6612.peg.5718 or fig|287.6612.peg.840

10. 2-Phospho-D-glycerate 2,3-phosphomutase, EC 5.4.2.1, 5.4.2.11, 5.4.2.12
   2-Phospho-D-glycerate <-> 3-Phosphoglycerate  (cytosol_0)
   Genes: fig|287.6612.peg.5836

11. ATP:3-phospho-D-glycerate 1-phosphotransferase, EC 2.7.2.3
   ATP + 3-Phosphoglycerate <-> ADP + 1,3-Bisphospho-D-glycerate  (cytosol_0)
   Genes: fig|287.6612.peg.591

12. D-Glyceraldehyde-3-phosphate:NAD+ oxidoreductase(phosphorylating), EC 1.2.1.12, 1.2.1.59
   NAD + Phosphate + Glyceraldehyde3-phosphate <-> NADH + H+ + 1,3-Bisphospho-D-glycerate  (cytosol_0)
   Genes: fig|287.6612.peg.1976

13. 3 phospho D glycerate 1 2 phosphomutase, EC 5.4.2.1, 5.4.2.4
   H+ + 1,3-Bisphospho-D-glycerate <-> DPG  (cytosol_0)
   Genes: fig|287.6612.peg.2245 or fig|287.6612.peg.6066

14. D-Glyceraldehyde-3-phosphate:NADP+ oxidoreductase(phosphorylating), EC 1.2.1.13, 1.2.1.59
   NADPH + H+ + 1,3-Bisphospho-D-glycerate -> NADP + Phosphate + Glyceraldehyde3-phosphate  (cytosol_0)
   Genes: fig|287.6612.peg.284

15. D glyceraldehyde 3 phosphate aldose ketose isomerase, EC 5.3.1.1
   Glyceraldehyde3-phosphate <-> Glycerone-phosphate  (cytosol_0)
   Genes: fig|287.6612.peg.5438

16. Ethanol:NAD+ oxidoreductase, EC 1.1.1.1, 1.1.1.71
   NAD + Ethanol <-> NADH + H+ + Acetaldehyde  (cytosol_0)
   Genes: (fig|287.6612.peg.6173 or fig|287.6612.peg.4294 or fig|287.6612.peg.3344 or fig|287.6612.peg.5895) or (fig|287.6612.peg.6173 or fig|287.6612.peg.4294 or fig|287.6612.peg.3344 or fig|287.6612.peg.5895)

17. Acetaldehyde:NAD+ oxidoreductase, EC 1.2.1.3, 1.2.1.5
   H2O + NAD + Acetaldehyde -> NADH + Acetate + 2 H+  (cytosol_0)
   Genes: fig|287.6612.peg.979 or fig|287.6612.peg.394 or fig|287.6612.peg.801 or fig|287.6612.peg.237 or fig|287.6612.peg.6055 or fig|287.6612.peg.2991 or fig|287.6612.peg.2992 or fig|287.6612.peg.3351 or fig|287.6612.peg.3202

18. alpha-D-Glucose 1-phosphate 1,6-phosphomutase, EC 5.4.2.2, 5.4.2.5
   Glucose-1-phosphate <-> D-glucose-6-phosphate  (cytosol_0)
   Genes: fig|287.6612.peg.6066

19. alpha-D-Glucose 6-phosphate ketol-isomerase, EC 5.1.3.15, 5.3.1.9
   D-glucose-6-phosphate <-> beta-D-Glucose 6-phosphate  (cytosol_0)
   Genes: fig|287.6612.peg.5421

20. beta-D-Glucose 6-phosphate ketol-isomerase, EC 5.3.1.9
   beta-D-Glucose 6-phosphate <-> D-fructose-6-phosphate  (cytosol_0)
   Genes: fig|287.6612.peg.5421

21. ATP beta D glucose 6 phosphotransferase, EC 2.7.1.1, 2.7.1.2
   ATP + beta-D-Glucose <-> ADP + H+ + beta-D-Glucose 6-phosphate  (cytosol_0)
   Genes: fig|287.6612.peg.1978

22. D glucose 1 epimerase, EC 5.1.3.3
   D-Glucose <-> beta-D-Glucose  (cytosol_0)
   Genes: fig|287.6612.peg.1986 or fig|287.6612.peg.6167

Genes: fig|287.6612.peg.5901, fig|287.6612.peg.5716, fig|287.6612.peg.6064, fig|287.6612.peg.4862, fig|287.6612.peg.4019, fig|287.6612.peg.1976, fig|287.6612.peg.979, fig|287.6612.peg.394, fig|287.6612.peg.801, fig|287.6612.peg.237, fig|287.6612.peg.6055, fig|287.6612.peg.2991, fig|287.6612.peg.2992, fig|287.6612.peg.3351, fig|287.6612.peg.3202, fig|287.6612.peg.5421, fig|287.6612.peg.5461, fig|287.6612.peg.2900, fig|287.6612.peg.5438, fig|287.6612.peg.5718, fig|287.6612.peg.840, fig|287.6612.peg.1978, fig|287.6612.peg.591, fig|287.6612.peg.5836, fig|287.6612.peg.6173, fig|287.6612.peg.4294, fig|287.6612.peg.3344, fig|287.6612.peg.5895, fig|287.6612.peg.5380, fig|287.6612.peg.5381, fig|287.6612.peg.1469, fig|287.6612.peg.2245, fig|287.6612.peg.6066, fig|287.6612.peg.284, fig|287.6612.peg.1986, fig|287.6612.peg.6167